# Glycerolipid metabolism - Candidatus Filomicrobium marinum W
KEGG pathway fil00561
Organism: Candidatus Filomicrobium marinum W (Prokaryotes > Bacteria > Alphaproteobacteria > Filomicrobium)
Derived from the reference map by orthology, which does not show that the pathway is active here.
Class: Metabolism > Lipid metabolism

Reactions
* 1-Acyl-sn-glycerol 3-phosphate => Phosphatidate. Phosphatidate + CoA <=> 1-Acyl-sn-glycerol 3-phosphate + Acyl-CoA (R02241, EC 2.3.1.51). Catalysed by 1-acyl-sn-glycerol-3-phosphate acyltransferase: BN1229_v1_1595.
* Acyl phosphate + sn-Glycerol 3-phosphate => 1-Acyl-sn-glycerol 3-phosphate. Acyl phosphate + sn-Glycerol 3-phosphate <=> 1-Acyl-sn-glycerol 3-phosphate + Orthophosphate (R12241, EC 2.3.1.275). Catalysed by acyl phosphate:glycerol-3-phosphate acyltransferase: plsY (BN1229_v1_0351).
* 1,2-Diacyl-sn-glycerol => Phosphatidate. ATP + 1,2-Diacyl-sn-glycerol <=> ADP + Phosphatidate (R02240, EC 2.7.1.107). Catalysed by diacylglycerol kinase (ATP): BN1229_v1_1765.
* 1,2-Diacyl-sn-glycerol => 1,2-Diacyl-3-alpha-D-glucosyl-sn-glycerol. UDP-glucose + 1,2-Diacyl-sn-glycerol <=> UDP + 1,2-Diacyl-3-alpha-D-glucosyl-sn-glycerol (R10850, EC 2.4.1.337). Catalysed by 1,2-diacylglycerol 3-alpha-glucosyltransferase/glucuronosyltransferase: BN1229_v1_1766.
* D-Glycerate => 2-Phospho-D-glycerate. D-Glycerate + ATP <=> 2-Phospho-D-glycerate + ADP (R08572, EC 2.7.1.165). Catalysed by glycerate 2-kinase: ttuD (BN1229_v1_2327).
* Acyl-[acyl-carrier protein] => Acyl phosphate. Acyl-[acyl-carrier protein] + Orthophosphate <=> Acyl phosphate + Acyl-carrier protein (R12240, EC 2.3.1.274). Catalysed by phosphate acyltransferase: plsX (BN1229_v1_3289).
